# Cardiolipin Biosynthesis CL(18:1(9Z)/16:0/18:2(9Z,11Z)/20:4(5Z,8Z,11Z,14Z)) (SMP0651988)

Organism: Rattus norvegicus
Category: Metabolite Pathway / Metabolic
Propagated by homology from SMP0214107

## Summary
Cardiolipin (CL) is an important component of the inner mitochondrial membrane where it constitutes about 20% of the total lipid composition. It is essential for the optimal function of numerous enzymes that are involved in mitochondrial energy metabolism (Wikipedia). Cardiolipin biosynthesis occurs mainly in the mitochondria, but there also exists an alternative synthesis route for CDP-diacylglycerol that takes place in the endoplasmic reticulum. This second route may supplement this pathway. All membrane-localized enzymes are coloured dark green in the image. First, dihydroxyacetone phosphate (or glycerone phosphate) from glycolysis is used by the cytosolic enzyme glycerol-3-phosphate dehydrogenase [NAD(+)] to synthesize sn-glycerol 3-phosphate. Second, the mitochondrial outer membrane enzyme glycerol-3-phosphate acyltransferase esterifies an acyl-group to the sn-1 position of sn-glycerol 3-phosphate to form 1-acyl-sn-glycerol 3-phosphate (lysophosphatidic acid or LPA). Third, the enzyme 1-acyl-sn-glycerol-3-phosphate acyltransferase converts LPA into phosphatidic acid (PA or 1,2-diacyl-sn-glycerol 3-phosphate) by esterifying an acyl-group to the sn-2 position of the glycerol backbone. PA is then transferred to the inner mitochondrial membrane to continue cardiolipin synthesis. Fourth, magnesium-dependent phosphatidate cytidylyltransferase catalyzes the conversion of PA into CDP-diacylglycerol. Fifth, CDP-diacylglycerol--glycerol-3-phosphate 3-phosphatidyltransferase synthesizes phosphatidylglycerophosphate (PGP). Sixth, phosphatidylglycerophosphatase and protein-tyrosine phosphatase dephosphorylates PGP to form phosphatidylglycerol (PG). Last, cardiolipin synthase catalyzes the synthesis of cardiolipin by transferring a phosphatidyl group from a second CDP-diacylglycerol to PG. It requires a divalent metal cation cofactor.

## References
PMID 15057822, PMID 22673903, PMID 15489334, PMID 15632090